One subsystem of Path2Models BMID000000142011, a genome-scale metabolic model of Herbaspirillum seropedicae (strain SmR1): 13 reactions and 23 genes.
The model assigns no subsystems; reactions are grouped by the KEGG pathway of their KEGG reaction, so a group may be only a fragment of its pathway. Arrows are two-way because the pipeline did not curate directions.

reaction | equation | compartment | EC | gene rule | PMID
Propanoyl-CoA:(acceptor) 2,3-oxidoreductase | H(+) + propionyl-CoA(4-) + FAD <=> H(+) + FADH2 + acryloyl-CoA(4-) | intracellular | 1.3.8.7, 1.3.99.3 | Hsero_2798 | -
3-Hydroxypropionyl-CoA hydro-lyase | H2O + acryloyl-CoA(4-) <=> 3-hydroxypropanoyl-CoA(4-) | intracellular | 4.2.1.116, 4.2.1.17 | Hsero_3886 or Hsero_4136 or MetaCyc_GCTT_3886_MONOMER | -
R03158 | H(+) + CoA + 3-hydroxypropanoate <=> 3-hydroxypropanoyl-CoA(4-) + H2O | intracellular | 3.1.2.4 | - | -
(R)-Pantoate:beta-alanine ligase (AMP-forming) | H(+) + diphosphate(3-) + AMP + (R)-pantothenate <=> beta-alanine zwitterion + ATP + (R)-pantoate | intracellular | 6.3.2.1 | Hsero_3093 or MetaCyc_GCTT_3093_MONOMER | -
L-Alanine:3-oxopropanoate aminotransferase | 3-oxopropanoate + L-alanine zwitterion <=> beta-alanine zwitterion + pyruvate | intracellular | 2.6.1.18 | Hsero_4647 or Hsero_1082 or Hsero_3942 or MetaCyc_GCTT_4647_MONOMER | -
beta-alanine:2-oxoglutarate aminotransferase | 3-oxopropanoate + L-glutamate <=> beta-alanine zwitterion + 2-oxoglutarate | intracellular | 2.6.1.19, 2.6.1.55 | Hsero_1082 or Hsero_3942 or Hsero_4647 or MetaCyc_GCTT_8_MONOMER or MetaCyc_GCTT_1082_MONOMER or MetaCyc_GCTT_3942_MONOMER | -
L-aspartate 1-carboxy-lyase (beta-alanine-forming) | H(+) + L-aspartate(1-) <=> CO(2) + beta-alanine zwitterion | intracellular | 4.1.1.11, 4.1.1.15 | Hsero_0697 or MetaCyc_GCTT_697_MONOMER | -
3-aminopropanal:NAD+ oxidoreductase | H2O + 3-ammoniopropanal + NAD(+) <=> 2 H(+) + NADH(2-) + beta-alanine zwitterion | intracellular | 1.2.1.-, 1.2.1.19, 1.2.1.3, 1.2.1.5, 1.2.1.8 | Hsero_1022 or Hsero_1896 or Hsero_2254 | -
4-aminobutanal:NAD+ 1-oxidoreductase | H2O + 4-ammoniobutanal + NAD(+) <=> 2 H(+) + NADH(2-) + 4-aminobutanoate | intracellular | 1.2.1.-, 1.2.1.19, 1.2.1.3 | Hsero_1022 or Hsero_1896 or Hsero_2254 | -
3-Oxopropanoate:NAD+ oxidoreductase (decarboxylating, CoA-acetylating) | CoA + 3-oxopropanoate + NAD(+) <=> NADH(2-) + CO(2) + acetyl-CoA(4-) | intracellular | 1.2.1.-, 1.2.1.18, 1.2.1.27 | Hsero_3067 or Hsero_4798 or MetaCyc_GCTT_4648_MONOMER | -
3-Oxopropanoate:NADP+ oxidoreductase (decarboxylating, CoA-acetylating) | CO(2) + acetyl-CoA(4-) + NADPH <=> CoA + 3-oxopropanoate + NADP(+) | intracellular | 1.2.1.-, 1.2.1.18 | Hsero_3067 or Hsero_4798 | -
3-hydroxypropanoate:NAD+ oxidoreductase | H(+) + NADH(2-) + 3-oxopropanoate <=> NAD(+) + 3-hydroxypropanoate | intracellular | 1.1.1.59 | MetaCyc_GCTT_4797_MONOMER | -
primary-amine oxidase | H2O + propane-1,3-diamine + dioxygen <=> NH4(+) + hydrogen peroxide + 3-ammoniopropanal | intracellular | 1.4.3.21, 1.4.3.22, 1.4.3.6 | Hsero_3531 | -

Genes: Hsero_1022, Hsero_1896, Hsero_2254, Hsero_2798, Hsero_3886, Hsero_4136, MetaCyc_GCTT_3886_MONOMER, Hsero_3067, Hsero_4798, MetaCyc_GCTT_4648_MONOMER, Hsero_4647, Hsero_1082, Hsero_3942, MetaCyc_GCTT_4647_MONOMER, MetaCyc_GCTT_8_MONOMER, MetaCyc_GCTT_1082_MONOMER, MetaCyc_GCTT_3942_MONOMER, Hsero_3093, MetaCyc_GCTT_3093_MONOMER, Hsero_0697, MetaCyc_GCTT_697_MONOMER, Hsero_3531, MetaCyc_GCTT_4797_MONOMER

Subsystem: beta-Alanine metabolism